HepG2model_modified (SysBioChalmers/EnzymeConstrained_humanModels): Chondroitin sulfate degradation
Organism: an organism or community that the file does not name
39 reactions and 13 genes.

- chondroitin sulfate A (GalNAc4S-GlcA) proteoglycan + H2O => L-serine + chondroitin sulfate A (GalNAc4S-GlcA), free chain in the lysosome. HMR_7501, no gene assigned.
- chondroitin sulfate A (GalNAc4S-GlcA), free chain + H2O => chondroitin sulfate A (GalNAc4S-GlcA), degradation product 1 + sulfate in the lysosome. HMR_7502 (EC 3.1.6.12), encoded by ARSB.
- chondroitin sulfate A (GalNAc4S-GlcA), degradation product 1 + H2O => chondroitin sulfate A (GalNAc4S-GlcA), degradation product 2 + N-acetylgalactosamine in the lysosome. HMR_7504 (EC 3.2.1.52), encoded by HEXB or HEXDC or HEXA.
- chondroitin sulfate A (GalNAc4S-GlcA), degradation product 2 + H2O => chondroitin sulfate A (GalNAc4S-GlcA), degradation product 3 + glucuronate in the lysosome. HMR_7505 (EC 3.2.1.31), encoded by GUSB.
- chondroitin sulfate A (GalNAc4S-GlcA), degradation product 3 + H2O => chondroitin sulfate A (GalNAc4S-GlcA), degradation product 4 + sulfate in the lysosome. HMR_7506 (EC 3.1.6.12), encoded by ARSB.
- chondroitin sulfate A (GalNAc4S-GlcA), degradation product 4 + H2O => chondroitin sulfate A (GalNAc4S-GlcA), degradation product 5 + N-acetylgalactosamine in the lysosome. HMR_7507 (EC 3.2.1.35, 3.2.1.52), encoded by HEXB or HYAL2 or HYAL1 or HEXDC or HYAL3 or HEXA.
- chondroitin sulfate A (GalNAc4S-GlcA), free chain + 2 H2O => chondroitin sulfate A (GalNAc4S-GlcA), degradation product 2 + N-acetylgalactosamine + sulfate in the lysosome. HMR_7503 (EC 3.2.1.35, 3.2.1.52), encoded by HEXB or HYAL2 or HYAL1 or HEXDC or HYAL3 or HEXA.
- chondroitin sulfate B - dermatan sulfate (IdoA2S-GalNAc4S) proteoglycan + H2O => L-serine + chondroitin sulfate B - dermatan sulfate (IdoA2S-GalNAc4S), free chain in the lysosome. HMR_7513, no gene assigned.
- chondroitin sulfate B - dermatan sulfate (IdoA2S-GalNAc4S), free chain + H2O => chondroitin sulfate B - dermatan sulfate (IdoA2S-GalNAc4S), degradation product 1 + sulfate in the lysosome. HMR_7514 (EC 3.1.6.12), encoded by ARSB.
- chondroitin sulfate B - dermatan sulfate (IdoA2S-GalNAc4S), degradation product 1 + H2O => chondroitin sulfate B - dermatan sulfate (IdoA2S-GalNAc4S), degradation product 2 + N-acetylgalactosamine in the lysosome. HMR_7516 (EC 3.2.1.52), encoded by HEXB or HEXDC or HEXA.
- chondroitin sulfate B - dermatan sulfate (IdoA2S-GalNAc4S), degradation product 2 + H2O => chondroitin sulfate B - dermatan sulfate (IdoA2S-GalNAc4S), degradation product 3 + sulfate in the lysosome. HMR_7517 (EC 3.1.6.13), encoded by IDS.
- chondroitin sulfate B - dermatan sulfate (IdoA2S-GalNAc4S), free chain + 2 H2O => chondroitin sulfate B - dermatan sulfate (IdoA2S-GalNAc4S), degradation product 2 + N-acetylgalactosamine + sulfate in the lysosome. HMR_7515 (EC 3.2.1.35, 3.2.1.52), encoded by HEXB or HYAL2 or HYAL1 or HEXDC or HYAL3 or HEXA.
- chondroitin sulfate C (GalNAc6S-GlcA) proteoglycan + H2O => L-serine + chondroitin sulfate C (GalNAc6S-GlcA), free chain in the lysosome. HMR_7525, no gene assigned.
- chondroitin sulfate C (GalNAc6S-GlcA), free chain + H2O => chondroitin sulfate C (GalNAc6S-GlcA), degradation product 1 + sulfate in the lysosome. HMR_7526 (EC 3.1.6.4, 3.2.1.18, 3.2.1.23, 3.4.16.5), encoded by CTSA or GALNS or GLB1 or NEU1.
- chondroitin sulfate C (GalNAc6S-GlcA), degradation product 1 + H2O => chondroitin sulfate C (GalNAc6S-GlcA), degradation product 2 + N-acetylgalactosamine in the lysosome. HMR_7528 (EC 3.2.1.52), encoded by HEXB or HEXDC or HEXA.
- chondroitin sulfate C (GalNAc6S-GlcA), degradation product 2 + H2O => chondroitin sulfate C (GalNAc6S-GlcA), degradation product 3 + glucuronate in the lysosome. HMR_7529 (EC 3.2.1.31), encoded by GUSB.
- chondroitin sulfate C (GalNAc6S-GlcA), degradation product 3 + H2O => chondroitin sulfate C (GalNAc6S-GlcA), degradation product 4 + sulfate in the lysosome. HMR_7530 (EC 3.1.6.4, 3.2.1.18, 3.2.1.23, 3.4.16.5), encoded by CTSA or GALNS or GLB1 or NEU1.
- chondroitin sulfate C (GalNAc6S-GlcA), degradation product 4 + H2O => chondroitin sulfate C (GalNAc6S-GlcA), degradation product 5 + N-acetylgalactosamine in the lysosome. HMR_7532 (EC 3.2.1.52), encoded by HEXB or HEXDC or HEXA.
- chondroitin sulfate C (GalNAc6S-GlcA), degradation product 3 + 2 H2O => chondroitin sulfate C (GalNAc6S-GlcA), degradation product 5 + N-acetylgalactosamine + sulfate in the lysosome. HMR_7531 (EC 3.2.1.52), encoded by HEXB or HEXDC or HEXA.
- chondroitin sulfate C (GalNAc6S-GlcA), free chain + 2 H2O => chondroitin sulfate C (GalNAc6S-GlcA), degradation product 2 + N-acetylgalactosamine + sulfate in the lysosome. HMR_7527 (EC 3.2.1.52), encoded by HEXB or HEXDC or HEXA.
- chondroitin sulfate D (GlcNAc6S-GlcA2S) proteoglycan + H2O => L-serine + chondroitin sulfate D (GlcNAc6S-GlcA2S), free chain in the lysosome. HMR_7541, no gene assigned.
- chondroitin sulfate D (GlcNAc6S-GlcA2S), free chain + H2O => chondroitin sulfate D (GlcNAc6S-GlcA2S), degradation product 1 + sulfate in the lysosome. HMR_7542 (EC 3.1.6.4, 3.2.1.18, 3.2.1.23, 3.4.16.5), encoded by CTSA or GALNS or GLB1 or NEU1.
- chondroitin sulfate D (GlcNAc6S-GlcA2S), degradation product 1 + H2O => chondroitin sulfate D (GlcNAc6S-GlcA2S), degradation product 2 + N-acetylgalactosamine in the lysosome. HMR_7544 (EC 3.2.1.52), encoded by HEXB or HEXDC or HEXA.
- chondroitin sulfate D (GlcNAc6S-GlcA2S), degradation product 2 + H2O => chondroitin sulfate D (GlcNAc6S-GlcA2S), degradation product 3 + sulfate in the lysosome. HMR_7545, no gene assigned.
- chondroitin sulfate D (GlcNAc6S-GlcA2S), degradation product 3 + H2O => chondroitin sulfate D (GlcNAc6S-GlcA2S), degradation product 4 + glucuronate in the lysosome. HMR_7546 (EC 3.2.1.31), encoded by GUSB.
- chondroitin sulfate D (GlcNAc6S-GlcA2S), degradation product 4 + H2O => chondroitin sulfate D (GlcNAc6S-GlcA2S), degradation product 5 + sulfate in the lysosome. HMR_7547 (EC 3.1.6.4, 3.2.1.18, 3.2.1.23, 3.4.16.5), encoded by CTSA or GALNS or GLB1 or NEU1.
- chondroitin sulfate D (GlcNAc6S-GlcA2S), degradation product 5 + H2O => chondroitin sulfate D (GlcNAc6S-GlcA2S), degradation product 6 + N-acetylgalactosamine in the lysosome. HMR_7549 (EC 3.2.1.52), encoded by HEXB or HEXDC or HEXA.
- chondroitin sulfate D (GlcNAc6S-GlcA2S), degradation product 4 + 2 H2O => chondroitin sulfate D (GlcNAc6S-GlcA2S), degradation product 6 + N-acetylgalactosamine + sulfate in the lysosome. HMR_7548 (EC 3.2.1.52), encoded by HEXB or HEXDC or HEXA.
- chondroitin sulfate D (GlcNAc6S-GlcA2S), free chain + 2 H2O => chondroitin sulfate D (GlcNAc6S-GlcA2S), degradation product 2 + N-acetylgalactosamine + sulfate in the lysosome. HMR_7543 (EC 3.2.1.52), encoded by HEXB or HEXDC or HEXA.
- chondroitin sulfate E (GalNAc4,6diS-GlcA) proteoglycan + H2O => L-serine + chondroitin sulfate E (GalNAc4,6diS-GlcA), free chain in the lysosome. HMR_7557, no gene assigned.
- chondroitin sulfate E (GalNAc4,6diS-GlcA), free chain + H2O => chondroitin sulfate E (GalNAc4,6diS-GlcA), degradation product 1 + sulfate in the lysosome. HMR_7558 (EC 3.1.6.12), encoded by ARSB.
- chondroitin sulfate E (GalNAc4,6diS-GlcA), degradation product 1 + H2O => chondroitin sulfate E (GalNAc4,6diS-GlcA), degradation product 2 + sulfate in the lysosome. HMR_7560 (EC 3.1.6.4, 3.2.1.18, 3.2.1.23, 3.4.16.5), encoded by CTSA or GALNS or GLB1 or NEU1.
- chondroitin sulfate E (GalNAc4,6diS-GlcA), degradation product 2 + H2O => chondroitin sulfate E (GalNAc4,6diS-GlcA), degradation product 3 + N-acetylgalactosamine in the lysosome. HMR_7561 (EC 3.2.1.52), encoded by HEXB or HEXDC or HEXA.
- chondroitin sulfate E (GalNAc4,6diS-GlcA), degradation product 3 + H2O => chondroitin sulfate E (GalNAc4,6diS-GlcA), degradation product 4 + glucuronate in the lysosome. HMR_7562 (EC 3.2.1.31), encoded by GUSB.
- chondroitin sulfate E (GalNAc4,6diS-GlcA), degradation product 4 + 3 H2O => chondroitin sulfate E (GalNAc4,6diS-GlcA), degradation product 7 + N-acetylgalactosamine + 2 sulfate in the lysosome. HMR_7563 (EC 3.2.1.52), encoded by HEXB or HEXDC or HEXA.
- chondroitin sulfate E (GalNAc4,6diS-GlcA), degradation product 4 + H2O => chondroitin sulfate E (GalNAc4,6diS-GlcA), degradation product 5 + sulfate in the lysosome. HMR_7564 (EC 3.1.6.12), encoded by ARSB.
- chondroitin sulfate E (GalNAc4,6diS-GlcA), degradation product 5 + H2O => chondroitin sulfate E (GalNAc4,6diS-GlcA), degradation product 6 + sulfate in the lysosome. HMR_7565 (EC 3.4.16.5, 3.2.1.35, 3.1.6.4, 3.2.1.23), encoded by CTSA or HYAL2 or HYAL1 or GALNS or GLB1 or HYAL3.
- chondroitin sulfate E (GalNAc4,6diS-GlcA), degradation product 6 + H2O => chondroitin sulfate E (GalNAc4,6diS-GlcA), degradation product 7 + N-acetylgalactosamine in the lysosome. HMR_7566 (EC 3.2.1.52), encoded by HEXB or HEXDC or HEXA.
- chondroitin sulfate E (GalNAc4,6diS-GlcA), free chain + 3 H2O => chondroitin sulfate E (GalNAc4,6diS-GlcA), degradation product 3 + N-acetylgalactosamine + 2 sulfate in the lysosome. HMR_7559 (EC 3.2.1.35, 3.2.1.52), encoded by HEXB or HYAL2 or HYAL1 or HEXDC or HYAL3 or HEXA.

Genes: ARSB, HEXB, HYAL2, HYAL1, HEXDC, HYAL3, HEXA, GUSB, IDS, CTSA, GALNS, GLB1, NEU1